Biosynthesis of vancomycin group antibiotics in Rubrivivax gelatinosus (strain NBRC 100245 / IL144)
Subsystem of Path2Models BMID000000141363, a genome-scale metabolic model of Rubrivivax gelatinosus (strain NBRC 100245 / IL144). It holds 1 reaction and 2 genes.
The model assigns no subsystems; reactions are grouped by the KEGG pathway of their KEGG reaction, so a group may be only a fragment of its pathway. Arrows are two-way because the pipeline did not curate directions.

1. dTDPglucose 4,6-hydro-lyase, EC 4.2.1.46
   H2O + dTDP-4-dehydro-6-deoxy-alpha-D-glucose <-> dTDP-alpha-D-glucose  (intracellular)
   Genes: RGE_24780 or RGE_41440

Genes: RGE_24780, RGE_41440